One subsystem of Path2Models BMID000000141919, a genome-scale metabolic model of Ralstonia pickettii (strain 12J): 26 reactions and 40 genes.
The model assigns no subsystems; reactions are grouped by the KEGG pathway of their KEGG reaction, so a group may be only a fragment of its pathway. Arrows are two-way because the pipeline did not curate directions.

- H(+) + CMP + 3-sn-phosphatidyl-L-serine <-> a CDP-diacylglycerol + L-serine in the intracellular. CDP-diacylglycerol:L-serine 3-phosphatidyltransferase (EC 2.7.8.8), encoded by Rpic_2224 or MetaCyc_GH94_2255_MONOMER.
- H(+) + diphosphate(3-) + a CDP-diacylglycerol <-> H(+) + a 1,2-diacylglycerol-3-phosphate + CTP(3-) in the intracellular. CTP:phosphatidate cytidyltransferase (EC 2.7.7.41), encoded by Rpic_1283 or MetaCyc_GH94_1301_MONOMER.
- a 1,2-diacylglycerol-3-phosphate + CoA <-> 1-acyl-sn-glycerol 3-phosphate + acyl-CoA in the intracellular. acyl-CoA:1-acyl-sn-glycerol-3-phosphate 2-O-acyltransferase (EC 2.3.1.51), encoded by Rpic_0398 or Rpic_0624.
- CoA + 1-acyl-sn-glycerol 3-phosphate <-> acyl-CoA + sn-glycerol 3-phosphate(2-) in the intracellular. acyl-CoA:sn-glycerol-3-phosphate 1-O-acyltransferase (EC 2.3.1.15), encoded by Rpic_0914 or Rpic_2823 or MetaCyc_GH94_920_MONOMER or MetaCyc_GH94_2862_MONOMER.
- H2O + sn-glycerol 3-phosphate(2-) <-> H(+) + 1,2-diacyl-sn-glycerol + sn-glycerol 3-phosphate(2-) in the intracellular. Phosphatidylglycerol cholinephosphohydrolase (EC 3.1.4.3), encoded by Rpic_0175 or Rpic_3050 or Rpic_4613.
- H(+) + a 1,2-diacylglycerol-3-phosphate + ADP <-> ATP + 1,2-diacyl-sn-glycerol in the intracellular. ATP:1,2-diacylglycerol 3-phosphotransferase (EC 2.7.1.107), encoded by Rpic_2236 or MetaCyc_GH94_2267_MONOMER.
- H(+) + choline phosphate + 1,2-diacyl-sn-glycerol <-> a 1,2-diacyl-sn-glycero-3-phosphocholine + H2O in the intracellular. Phosphatidylcholine cholinephosphohydrolase (EC 3.1.4.3), encoded by Rpic_0175 or Rpic_3050 or Rpic_4613 or MetaCyc_GH94_174_MONOMER or MetaCyc_GH94_3089_MONOMER or MetaCyc_GH94_4676_MONOMER.
- H(+) + 2-acylglycerophosphocholine + fatty acid anion <-> H(+) + a 1,2-diacyl-sn-glycero-3-phosphocholine + H2O in the intracellular. Phosphatidylcholine 1-acylhydrolase (EC 3.1.1.32), encoded by MetaCyc_GH94_2910_MONOMER.
- H(+) + a 1,2-diacylglycerol-3-phosphate + choline <-> a 1,2-diacyl-sn-glycero-3-phosphocholine + H2O in the intracellular. Phosphatidylcholine phosphatidohydrolase (EC 3.1.4.4), no gene assigned.
- H(+) + fatty acid anion + 1-acylglycerophosphocholine <-> H(+) + a 1,2-diacyl-sn-glycero-3-phosphocholine + H2O in the intracellular. Phosphatidylcholine 2-acylhydrolase (EC 3.1.1.4), no gene assigned.
- H2O + sn-glycero-3-phosphoethanolamine zwitterion <-> phosphoethanolamine + 1,2-diacyl-sn-glycerol in the intracellular. Phosphatidylethanolamine ethanolaminephosphohydrolase (EC 3.1.4.3), encoded by Rpic_0175 or Rpic_3050 or Rpic_4613.
- 1,2-diacyl-sn-glycerol + phosphate <-> a 1,2-diacylglycerol-3-phosphate + H2O in the intracellular. 1,2-diacyl-sn-glycerol 3-phosphate phosphohydrolase (EC 3.1.3.4, 3.1.3.81), encoded by Rpic_2236.
- H(+) + a 1,2-diacylglycerol-3-phosphate + CDP <-> 1,2-diacyl-sn-glycerol + CTP(3-) in the intracellular. CTP:1,2-diacyl-sn-glycerol 3-phosphotransferase (EC 2.7.1.174), encoded by Rpic_2236.
- H2O + sn-glycero-3-phosphoethanolamine zwitterion <-> H(+) + ethanolamine + sn-glycerol 3-phosphate(2-) in the intracellular. sn-Glycero-3-phosphoethanolamine glycerophosphohydrolase (EC 3.1.4.2, 3.1.4.46), encoded by Rpic_0378 or Rpic_1096.
- NH4(+) + acetaldehyde <-> ethanolamine in the intracellular. ethanolamine ammonia-lyase (acetaldehyde-forming) (EC 4.3.1.7), encoded by Rpic_4308 or Rpic_4309 or MetaCyc_GH94_4367_MONOMER or MetaCyc_GH94_4366_MONOMER.
- ethanolamine + 3-sn-phosphatidyl-L-serine <-> sn-glycero-3-phosphoethanolamine zwitterion + L-serine in the intracellular. L-1-phosphatidylethanolamine:L-serine phosphatidyltransferase (EC 2.7.8.29), encoded by Rpic_2225.
- H(+) + 3-sn-phosphatidyl-L-serine <-> CO(2) + sn-glycero-3-phosphoethanolamine zwitterion in the intracellular. Phsophatidyl-L-serine carboxy-lyase (EC 4.1.1.65), encoded by Rpic_2225 or MetaCyc_GH94_2256_MONOMER or MetaCyc_GH94_4128_MONOMER.
- H(+) + NADH(2-) + glycerone phosphate <-> sn-glycerol 3-phosphate(2-) + NAD(+) in the intracellular. sn-Glycerol-3-phosphate:NAD+ 2-oxidoreductase (EC 1.1.1.261, 1.1.1.8, 1.1.1.94), encoded by Rpic_0213.
- H(+) + NADPH + glycerone phosphate <-> NADP(+) + sn-glycerol 3-phosphate(2-) in the intracellular. sn-Glycerol-3-phosphate:NADP+ 2-oxidoreductase (EC 1.1.1.261, 1.1.1.94), encoded by Rpic_0213 or MetaCyc_GH94_3382_MONOMER or MetaCyc_GH94_212_MONOMER.
- H(+) + sn-glycerol 3-phosphate(2-) + FAD <-> H(+) + FADH2 + glycerone phosphate in the intracellular. sn-Glycerol-3-phosphate:(acceptor) 2-oxidoreductase (EC 1.1.5.3, 1.1.99.5), encoded by Rpic_3327.
- H2O + 3-(3-sn-phosphatidyl)-sn-glycerol 1-phosphate <-> sn-glycerol 3-phosphate(2-) + phosphate in the intracellular. Phosphatidylglycerophosphate phosphohydrolase (EC 3.1.3.27), encoded by Rpic_3015 or MetaCyc_GH94_3054_MONOMER.
- H2O + L-alpha-glycerophosphocholine <-> H(+) + sn-glycerol 3-phosphate(2-) + choline in the intracellular. sn-Glycero-3-phosphocholine glycerophosphohydrolase (EC 3.1.4.2, 3.1.4.46), encoded by Rpic_0378 or Rpic_1096.
- H(+) + CMP + 3-(3-sn-phosphatidyl)-sn-glycerol 1-phosphate <-> a CDP-diacylglycerol + sn-glycerol 3-phosphate(2-) in the intracellular. CDP-diacylglycerol:sn-glycerol-3-phosphate 3-phosphatidyltransferase (EC 2.7.8.5), encoded by Rpic_0937 or MetaCyc_GH94_943_MONOMER.
- H(+) + CMP + a cardiolipin <-> a CDP-diacylglycerol + sn-glycerol 3-phosphate(2-) in the intracellular. CDP-diacylglycerol:phosphatidylglycerol 3-phosphatidyltransferase (EC 2.7.8.-, 2.7.8.5), encoded by Rpic_0345 or Rpic_4171 or MetaCyc_GH94_4229_MONOMER.
- alditol + a cardiolipin <-> 2 sn-glycerol 3-phosphate(2-) in the intracellular. R07390 (EC 2.7.8.-), encoded by Rpic_0345 or Rpic_4171 or MetaCyc_GH94_4229_MONOMER.
- H2O + 2-acylglycerophosphocholine <-> H(+) + L-alpha-glycerophosphocholine + fatty acid anion in the intracellular. R02744 (EC 3.1.1.5), encoded by MetaCyc_GH94_1882_MONOMER.

Subsystem: Glycerophospholipid metabolism